Path2Models BMID000000142440: Pantothenate and CoA biosynthesis
Organism: Helicobacter pylori Aklavik86
16 reactions and 10 genes.
The model assigns no subsystems; reactions are grouped by the KEGG pathway of their KEGG reaction, so a group may be only a fragment of its pathway. Arrows are two-way because the pipeline did not curate directions.

1. L-Valine:2-oxoglutarate aminotransferase, EC 2.6.1.42, 2.6.1.6
   3-methyl-2-oxobutanoate + L-glutamate ⇌ L-valine zwitterion + 2-oxoglutarate  (intracellular)
   Genes: HPAKL86_06995

2. L-aspartate 1-carboxy-lyase (beta-alanine-forming), EC 4.1.1.11, 4.1.1.15
   H(+) + L-aspartate(1-) ⇌ CO(2) + beta-alanine zwitterion  (intracellular)
   Genes: HPAKL86_00085

3. (R)-Pantoate:beta-alanine ligase (AMP-forming), EC 6.3.2.1
   H(+) + diphosphate(3-) + AMP + (R)-pantothenate ⇌ beta-alanine zwitterion + ATP + (R)-pantoate  (intracellular)
   Genes: HPAKL86_00030

4. Pantothenate amidohydrolase, EC 3.5.1.22
   H2O + (R)-pantothenate ⇌ beta-alanine zwitterion + (R)-pantoate  (intracellular)
   Genes: HPAKL86_00030

5. N-[(R)-4'-Phosphopantothenoyl]-L-cysteine carboxy-lyase, EC 4.1.1.36
   H(+) + N-[(R)-4-phosphonatopantothenoyl]-L-cysteinate ⇌ CO(2) + D-pantetheine 4'-phosphate  (intracellular)
   Genes: HPAKL86_02845

6. ATP:pantothenate 4'-phosphotransferase, EC 2.7.1.33, 2.7.1.34
   H(+) + D-pantetheine 4'-phosphate + ADP ⇌ pantetheine + ATP  (intracellular)
   Genes: HPAKL86_02745

7. ATP:pantetheine-4'-phosphate adenylyltransferase, EC 2.7.7.3
   H(+) + ATP + D-pantetheine 4'-phosphate ⇌ diphosphate(3-) + 3'-dephospho-CoA(2-)  (intracellular)
   Genes: HPAKL86_00565

8. ATP:dephospho-CoA 3'-phosphotransferase, EC 2.7.1.24
   H(+) + CoA + ADP ⇌ ATP + 3'-dephospho-CoA(2-)  (intracellular)
   Genes: HPAKL86_02890

9. Dephospho-CoA nucleotidohydrolase, EC 3.6.1.9
   H2O + 3'-dephospho-CoA(2-) ⇌ 2 H(+) + AMP + D-pantetheine 4'-phosphate  (intracellular)
   Genes: HPAKL86_00565

10. (R)-4'-Phosphopantothenate:L-cysteine ligase, EC 6.3.2.5
   H(+) + diphosphate(3-) + AMP + N-[(R)-4-phosphonatopantothenoyl]-L-cysteinate ⇌ ATP + (R)-4'-phosphopantothenate + L-cysteine zwitterion  (intracellular)
   Genes: HPAKL86_02845

11. (R)-4'-Phosphopantothenate:L-cysteine ligase, EC 6.3.2.5
   (R)-4'-phosphopantothenate + L-cysteine zwitterion + CTP(3-) ⇌ H(+) + diphosphate(3-) + CMP + N-[(R)-4-phosphonatopantothenoyl]-L-cysteinate  (intracellular)
   Genes: HPAKL86_02845

12. ATP:pantothenate 4'-phosphotransferase, EC 2.7.1.33
   H(+) + N-[(R)-4-phosphonatopantothenoyl]-L-cysteinate + ADP ⇌ ATP + N-[(R)-pantothenoyl]-L-cysteinate  (intracellular)
   Genes: HPAKL86_02745

13. ATP:pantothenate 4'-phosphotransferase, EC 2.7.1.33
   H(+) + (R)-4'-phosphopantothenate + ADP ⇌ ATP + (R)-pantothenate  (intracellular)
   Genes: HPAKL86_02745

14. CoA:apo-[acyl-carrier-protein] pantetheinephosphotransferase, EC 2.7.8.-, 2.7.8.7
   CoA + apo-[acyl-carrier protein] ⇌ adenosine 3',5'-bisphosphate + holo-[acyl-carrier protein]  (intracellular)
   Genes: HPAKL86_04175

15. 5,10-Methylenetetrahydrofolate:3-methyl-2-oxobutanoate hydroxymethyltransferase, EC 2.1.2.11
   (6R)-5,10-methylenetetrahydrofolate + H2O + 3-methyl-2-oxobutanoate ⇌ (6S)-5,6,7,8-tetrahydrofolate + 2-dehydropantoate  (intracellular)
   Genes: HPAKL86_03020

16. 2,3-Dihydroxy-3-methylbutanoate:NADP+ oxidoreductase (isomerizing), EC 1.1.1.86
   H(+) + 2-acetyllactate + NADPH ⇌ NADP(+) + 2,3-dihydroxy-3-methylbutanoate  (intracellular)
   Genes: HPAKL86_03515